One subsystem of model (Naufal-Alif28/KPN_GENRE), a genome-scale metabolic model of Klebsiella pneumoniae subsp. pneumoniae MGH 78578: 3 reactions and 6 genes.
The model file names no subsystems; reactions are grouped by the subsystem or pathway that their identifiers have in BiGG, VMH, KEGG or MetaCyc, so a group may be only a fragment of its pathway.

1. Chorismate mutase, EC 5.4.99.5
   Chorismate → Prephenate  (cytosol)
   Genes: pheA or tyrA Closed in the default model.

2. Prephenate dehydrogenase, EC 1.3.1.12
   NAD+ + Prephenate → 3-(4-Hydroxyphenyl)pyruvate + CO2 + NADH  (cytosol)
   Genes: tyrA Closed in the default model.

3. Tyrosine transaminase, EC 2.6.1.57, 2.6.1.5, 2.6.1.9, 2.6.1.1
   2-Oxoglutarate + L-Tyrosine → 3-(4-Hydroxyphenyl)pyruvate + L-Glutamate  (cytosol)
   Genes: KPN_01365 or tyrB or ybdL or aspC Closed in the default model.

Genes: pheA, tyrA, KPN_01365, tyrB, ybdL, aspC

Subsystem: Tyrosine, Tryptophan, and Phenylalanine Metabolism